Pentose and glucuronate interconversions - Bacillus thuringiensis YBT-1518
KEGG pathway bthu00040
Organism: Bacillus thuringiensis YBT-1518 (Prokaryotes > Bacteria > Bacilli > Bacillus)
Derived from the reference map by orthology, which does not show that the pathway is active here.
Class: Metabolism > Carbohydrate metabolism

[Reactions]
UDP-glucose <=> UDP-glucuronate. UDP-glucose + H2O + 2 NAD+ <=> UDP-glucuronate + 2 NADH + 2 H+ (R00286, EC 1.1.1.22). Catalysed by UDPglucose 6-dehydrogenase: YBT1518_29280, YBT1518_33511, YBT1518_32370.
D-Glucose 1-phosphate => UDP-glucose. UTP + D-Glucose 1-phosphate <=> Diphosphate + UDP-glucose (R00289, EC 2.7.7.9). Catalysed by UTP--glucose-1-phosphate uridylyltransferase: YBT1518_27090, YBT1518_29695.
D-Ribulose 5-phosphate <=> D-Xylulose 5-phosphate (R01529, EC 5.1.3.1). Catalysed by ribulose-phosphate 3-epimerase: YBT1518_21155.
D-Ribulose 1-phosphate <=> Glycerone phosphate + Glycolaldehyde (R12696, EC 4.1.2.17). Catalysed by L-fuculose-phosphate aldolase: YBT1518_02145.
